AGORA2 Escherichia coli KTE229: Fatty acid synthesis
Organism: Escherichia coli KTE229
133 reactions and 15 genes.

1. 10-methyl-trans-undec-2-enoyl-ACPNAD+ oxidoreductase (A-specific) (EAR10M11x), EC 1.3.1.9
   10-methyl-trans-undec-2-enoyl-ACP + H+ + NADH → 10-methyl-undecanoyl-ACP + NAD+  (cytosol)
   Genes: A17W_RS23670
   MetaNetX MNXR27722

2. 10-methyl-undecanoyl-ACPmalonyl-[acyl-carrier-protein] C-acyltransferase (decarboxylating) (3OAS10M11), EC 2.3.1.41
   10-methyl-undecanoyl-ACP + H+ + Malonyl-[acyl-carrier protein] → 12-methyl-3-oxo-tridecanoyl-ACP + acyl carrier protein + CO2  (cytosol)
   Genes: A17W_RS01720 and A17W_RS01700
   MetaNetX MNXR47572

3. 12-methyl-3-oxo-tridecanoyl-ACPNADP+ oxidoreductase (3OAR12M13), EC 1.1.1.100
   12-methyl-3-oxo-tridecanoyl-ACP + H+ + NADPH ⇌ 12-methyl-3-hydroxy-tridecanoyl-ACP + NADP+  (cytosol)
   Genes: A17W_RS01710 or A17W_RS07920
   MetaNetX MNXR27700

4. Fatty-acyl-ACP synthase (n-C14:0ACP), reversed (FAS140ACPrev)
   acyl carrier protein + CO2 + H2O + Myristoyl-ACP (n-C14:0ACP) + 2 NADP+ → Dodecanoyl-ACP (n-C12:0ACP) + 3 H+ + Malonyl-[acyl-carrier protein] + 2 NADPH  (cytosol)
   MetaNetX MNXR55397

5. 3-oxoacyl-[acyl-carrier-protein] synthase (n-C14:0) (3OAS140), EC 2.3.1.41
   Dodecanoyl-ACP (n-C12:0ACP) + H+ + Malonyl-[acyl-carrier protein] → 3-Oxotetradecanoyl-[acyl-carrier protein] + acyl carrier protein + CO2  (cytosol)
   Genes: (A17W_RS01700 and A17W_RS01720) or A17W_RS18675
   MetaNetX MNXR81382

6. 3-oxoacyl-[acyl-carrier-protein] reductase (n-C14:0) (3OAR140), EC 1.1.1.100
   3-Oxotetradecanoyl-[acyl-carrier protein] + H+ + NADPH ⇌ (R)-3-Hydroxytetradecanoyl-[acyl-carrier protein] + NADP+  (cytosol)
   Genes: A17W_RS07920 or A17W_RS01710
   MetaNetX MNXR68185

7. 3-hydroxyacyl-[acyl-carrier-protein] dehydratase (n-C14:0) (3HAD140), EC 4.2.1.59
   (R)-3-Hydroxytetradecanoyl-[acyl-carrier protein] → H2O + trans-Tetradec-2-enoyl-[acyl-carrier protein]  (cytosol)
   MetaNetX MNXR68170

8. enoyl-[acyl-carrier-protein] reductase (NADH) (n-C14:0) (EAR140x), EC 1.3.1.9
   H+ + NADH + trans-Tetradec-2-enoyl-[acyl-carrier protein] → Myristoyl-ACP (n-C14:0ACP) + NAD+  (cytosol)
   Genes: A17W_RS23670
   MetaNetX MNXR68773

9. 3-oxoacyl-[acyl-carrier-protein] synthase (n-C16:0) (3OAS160), EC 2.3.1.41
   H+ + Malonyl-[acyl-carrier protein] + Myristoyl-ACP (n-C14:0ACP) → 3-Oxohexadecanoyl-[acyl-carrier protein] + acyl carrier protein + CO2  (cytosol)
   Genes: (A17W_RS01700 and A17W_RS01720) or A17W_RS18675
   MetaNetX MNXR81383

10. 3-oxoacyl-[acyl-carrier-protein] reductase (n-C16:0) (3OAR160), EC 1.1.1.100
   3-Oxohexadecanoyl-[acyl-carrier protein] + H+ + NADPH ⇌ R-3-hydroxypalmitoyl-[acyl-carrier protein] + NADP+  (cytosol)
   Genes: A17W_RS01710 or A17W_RS07920
   MetaNetX MNXR68186

11. 3-hydroxyacyl-[acyl-carrier-protein] dehydratase (n-C16:0) (3HAD160), EC 4.2.1.59
   R-3-hydroxypalmitoyl-[acyl-carrier protein] → H2O + trans-Hexadec-2-enoyl-[acyl-carrier protein]  (cytosol)
   MetaNetX MNXR68172

12. enoyl-[acyl-carrier-protein] reductase (NADH) (n-C16:0) (EAR160x), EC 1.3.1.9
   H+ + NADH + trans-Hexadec-2-enoyl-[acyl-carrier protein] → NAD+ + Palmitoyl-ACP (n-C16:0ACP)  (cytosol)
   Genes: A17W_RS23670
   MetaNetX MNXR74372

13. 3-oxoacyl-[acyl-carrier-protein] synthase (n-C18:0) (3OAS180), EC 2.3.1.41
   H+ + Malonyl-[acyl-carrier protein] + Palmitoyl-ACP (n-C16:0ACP) → 3-Oxooctadecanoyl-[acyl-carrier protein] + acyl carrier protein + CO2  (cytosol)
   Genes: A17W_RS01720 and A17W_RS01700
   MetaNetX MNXR79893

14. 3-oxoacyl-[acyl-carrier-protein] reductase (n-C18:0) (3OAR180), EC 1.1.1.100
   3-Oxooctadecanoyl-[acyl-carrier protein] + H+ + NADPH ⇌ (R)-3-Hydroxyoctadecanoyl-[acyl-carrier protein] + NADP+  (cytosol)
   Genes: A17W_RS01710 or A17W_RS07920
   MetaNetX MNXR27735

15. 3-hydroxyacyl-[acyl-carrier-protein] dehydratase (n-C18:0) (3HAD180), EC 4.2.1.59
   (R)-3-Hydroxyoctadecanoyl-[acyl-carrier protein] → H2O + trans-octadec-2-enoyl-[acyl-carrier protein]  (cytosol)
   MetaNetX MNXR27736

16. enoyl-[acyl-carrier-protein] reductase (NADH) (n-C18:0) (EAR180x), EC 1.3.1.9
   H+ + NADH + trans-octadec-2-enoyl-[acyl-carrier protein] → NAD+ + Octadecanoyl-ACP (n-C18:0ACP)  (cytosol)
   Genes: A17W_RS23670
   MetaNetX MNXR27738

17. 3-oxoacyl-[acyl-carrier-protein] synthase (n-C10:0) (3OAS100), EC 2.3.1.41
   H+ + Malonyl-[acyl-carrier protein] + Octanoyl-ACP (n-C8:0ACP) → 3-Oxodecanoyl-[acyl-carrier protein] + acyl carrier protein + CO2  (cytosol)
   Genes: (A17W_RS01720 and A17W_RS01700) or A17W_RS18675
   MetaNetX MNXR81380

18. 3-oxoacyl-[acyl-carrier-protein] reductase (n-C10:0) (3OAR100), EC 1.1.1.100
   3-Oxodecanoyl-[acyl-carrier protein] + H+ + NADPH ⇌ (R)-3-Hydroxydecanoyl-[acyl-carrier protein] + NADP+  (cytosol)
   Genes: A17W_RS01710 or A17W_RS07920
   MetaNetX MNXR68183

19. 3-hydroxyacyl-[acyl-carrier-protein] dehydratase (n-C10:0) (3HAD100), EC 4.2.1.59
   (R)-3-Hydroxydecanoyl-[acyl-carrier protein] → H2O + trans-Dec-2-enoyl-[acyl-carrier protein]  (cytosol)
   MetaNetX MNXR68167

20. enoyl-[acyl-carrier-protein] reductase (NADH) (n-C10:0) (EAR100x), EC 1.3.1.9
   H+ + NADH + trans-Dec-2-enoyl-[acyl-carrier protein] → Decanoyl-ACP (n-C10:0ACP) + NAD+  (cytosol)
   Genes: A17W_RS23670
   MetaNetX MNXR68768

21. 3-oxoacyl-[acyl-carrier-protein] synthase (n-C12:0) (3OAS120), EC 2.3.1.41
   Decanoyl-ACP (n-C10:0ACP) + H+ + Malonyl-[acyl-carrier protein] → 3-Oxododecanoyl-[acyl-carrier protein] + acyl carrier protein + CO2  (cytosol)
   Genes: (A17W_RS01700 and A17W_RS01720) or A17W_RS18675
   MetaNetX MNXR81381

22. 3-oxoacyl-[acyl-carrier-protein] reductase (n-C12:0) (3OAR120), EC 1.1.1.100
   3-Oxododecanoyl-[acyl-carrier protein] + H+ + NADPH ⇌ (R)-3-Hydroxydodecanoyl-[acyl-carrier protein] + NADP+  (cytosol)
   Genes: A17W_RS01710 or A17W_RS07920
   MetaNetX MNXR68184

23. 3-hydroxyacyl-[acyl-carrier-protein] dehydratase (n-C12:0) (3HAD120), EC 4.2.1.59
   (R)-3-Hydroxydodecanoyl-[acyl-carrier protein] → H2O + trans-Dodec-2-enoyl-[acyl-carrier protein]  (cytosol)
   MetaNetX MNXR68168

24. enoyl-[acyl-carrier-protein] reductase (NADH) (n-C12:0) (EAR120x), EC 1.3.1.9
   H+ + NADH + trans-Dodec-2-enoyl-[acyl-carrier protein] → Dodecanoyl-ACP (n-C12:0ACP) + NAD+  (cytosol)
   Genes: A17W_RS23670
   MetaNetX MNXR68770

25. 10-methyl-dodecanoyl-ACPmalonyl-[acyl-carrier-protein] C-acyltransferase (decarboxylating) (3OAS10M12), EC 2.3.1.41
   10-methyl-dodecanoyl-ACP + H+ + Malonyl-[acyl-carrier protein] → 12-methyl-3-oxo-tetra-decanoyl-ACP + acyl carrier protein + CO2  (cytosol)
   Genes: A17W_RS01720 and A17W_RS01700
   MetaNetX MNXR47558

26. 12-methyl-3-oxo-tetra-decanoyl-ACPNADP+ oxidoreductase (3OAR12M14), EC 1.1.1.100
   12-methyl-3-oxo-tetra-decanoyl-ACP + H+ + NADPH ⇌ 12-methyl-3-hydroxy-tetra-decanoyl-ACP + NADP+  (cytosol)
   Genes: A17W_RS07920 or A17W_RS01710
   MetaNetX MNXR27650

27. 12-methyl-3-hydroxy-tetra-decanoyl-ACP hydro-lyase (3HAD12M14), EC 4.2.1.59
   12-methyl-3-hydroxy-tetra-decanoyl-ACP → 12-methyl-trans-tetra-dec-2-enoyl-ACP + H2O  (cytosol)
   MetaNetX MNXR27651

28. 12-methyl-trans-tetra-dec-2-enoyl-ACPNAD+ oxidoreductase (A-specific) (EAR12M14x), EC 1.3.1.9
   12-methyl-trans-tetra-dec-2-enoyl-ACP + H+ + NADH → 12-methyl-tetra-decanoyl-ACP + NAD+  (cytosol)
   Genes: A17W_RS23670
   MetaNetX MNXR27711

29. 12-methyl-tetra-decanoyl-ACPmalonyl-[acyl-carrier-protein] C-acyltransferase (decarboxylating) (3OAS12M14), EC 2.3.1.41
   12-methyl-tetra-decanoyl-ACP + H+ + Malonyl-[acyl-carrier protein] → 14-methyl-3-oxo-hexa-decanoyl-ACP + acyl carrier protein + CO2  (cytosol)
   Genes: A17W_RS01700 and A17W_RS01720
   MetaNetX MNXR47559

30. 14-methyl-3-oxo-hexa-decanoyl-ACPNADP+ oxidoreductase (3OAR14M16), EC 1.1.1.100
   14-methyl-3-oxo-hexa-decanoyl-ACP + H+ + NADPH ⇌ 14-methyl-3-hydroxy-hexa-decanoyl-ACP + NADP+  (cytosol)
   Genes: A17W_RS07920 or A17W_RS01710
   MetaNetX MNXR27654

31. 14-methyl-3-hydroxy-hexa-decanoyl-ACP hydro-lyase (3HAD14M16), EC 4.2.1.59
   14-methyl-3-hydroxy-hexa-decanoyl-ACP → 14-methyl-trans-hexa-dec-2-enoyl-ACP + H2O  (cytosol)
   MetaNetX MNXR27655

32. 14-methyl-trans-hexa-dec-2-enoyl-ACPNAD+ oxidoreductase (A-specific) (EAR14M16x), EC 1.3.1.9
   14-methyl-trans-hexa-dec-2-enoyl-ACP + H+ + NADH → 14-methyl-hexa-decanoyl-ACP + NAD+  (cytosol)
   Genes: A17W_RS23670
   MetaNetX MNXR27712

33. 11-methyl-dodecanoyl-ACPmalonyl-[acyl-carrier-protein] C-acyltransferase (decarboxylating) (3OAS11M12), EC 2.3.1.41
   11-methyl-dodecanoyl-ACP + H+ + Malonyl-[acyl-carrier protein] → 13-methyl-3-oxo-tetra-decanoyl-ACP + acyl carrier protein + CO2  (cytosol)
   Genes: A17W_RS01700 and A17W_RS01720
   MetaNetX MNXR47565

34. 13-methyl-3-oxo-tetra-decanoyl-ACPNADP+ oxidoreductase (3OAR13M14), EC 1.1.1.100
   13-methyl-3-oxo-tetra-decanoyl-ACP + H+ + NADPH ⇌ 13-methyl-3-hydroxy-tetra-decanoyl-ACP + NADP+  (cytosol)
   Genes: A17W_RS01710 or A17W_RS07920
   MetaNetX MNXR27675

35. 13-methyl-3-hydroxy-tetra-decanoyl-ACP hydro-lyase (3HAD13M14), EC 4.2.1.59
   13-methyl-3-hydroxy-tetra-decanoyl-ACP → 13-methyl-trans-tetra-dec-2-enoyl-ACP + H2O  (cytosol)
   MetaNetX MNXR27676

36. 13-methyl-trans-tetra-dec-2-enoyl-ACPNAD+ oxidoreductase (A-specific) (EAR13M14x), EC 1.3.1.9
   13-methyl-trans-tetra-dec-2-enoyl-ACP + H+ + NADH → 13-methyl-tetra-decanoyl-ACP + NAD+  (cytosol)
   Genes: A17W_RS23670
   MetaNetX MNXR27717

37. 13-methyl-tetra-decanoyl-ACPmalonyl-[acyl-carrier-protein] C-acyltransferase (decarboxylating) (3OAS13M14), EC 2.3.1.41
   13-methyl-tetra-decanoyl-ACP + H+ + Malonyl-[acyl-carrier protein] → 15-methyl-3-oxo-hexa-decanoyl-ACP + acyl carrier protein + CO2  (cytosol)
   Genes: A17W_RS01720 and A17W_RS01700
   MetaNetX MNXR47566

38. 15-methyl-3-oxo-hexa-decanoyl-ACPNADP+ oxidoreductase (3OAR15M16), EC 1.1.1.100
   15-methyl-3-oxo-hexa-decanoyl-ACP + H+ + NADPH ⇌ 15-methyl-3-hydroxy-hexa-decanoyl-ACP + NADP+  (cytosol)
   Genes: A17W_RS01710 or A17W_RS07920
   MetaNetX MNXR27679

39. 15-methyl-3-hydroxy-hexa-decanoyl-ACP hydro-lyase (3HAD15M16), EC 4.2.1.59
   15-methyl-3-hydroxy-hexa-decanoyl-ACP → 15-methyl-trans-hexa-dec-2-enoyl-ACP + H2O  (cytosol)
   MetaNetX MNXR27680

40. 15-methyl-trans-hexa-dec-2-enoyl-ACPNAD+ oxidoreductase (A-specific) (EAR15M16x), EC 1.3.1.9
   15-methyl-trans-hexa-dec-2-enoyl-ACP + H+ + NADH → 15-methyl-hexa-decanoyl-ACP + NAD+  (cytosol)
   Genes: A17W_RS23670
   MetaNetX MNXR27718

41. 12-methyl-tridecanoyl-ACPmalonyl-[acyl-carrier-protein] C-acyltransferase (decarboxylating) (3OAS12M13), EC 2.3.1.41
   12-methyl-tridecanoyl-ACP + H+ + Malonyl-[acyl-carrier protein] → 14-methyl-3-oxo-pentadecanoyl-ACP + acyl carrier protein + CO2  (cytosol)
   Genes: A17W_RS01720 and A17W_RS01700
   MetaNetX MNXR47573

42. 14-methyl-3-oxo-pentadecanoyl-ACPNADP+ oxidoreductase (3OAR14M15), EC 1.1.1.100
   14-methyl-3-oxo-pentadecanoyl-ACP + H+ + NADPH ⇌ 14-methyl-3-hydroxy-pentadecanoyl-ACP + NADP+  (cytosol)
   Genes: A17W_RS01710 or A17W_RS07920
   MetaNetX MNXR27704

43. 2-methylpropionyl-ACPmalonyl-[acyl-carrier-protein] C-acyltransferase (decarboxylating) (3OAS2M3), EC 2.3.1.41
   2-methylpropionyl-ACP,isobutyryl-ACP + H+ + Malonyl-[acyl-carrier protein] → 4-methyl-3-oxo-pentanoyl-ACP + acyl carrier protein + CO2  (cytosol)
   Genes: A17W_RS01700 and A17W_RS01720
   MetaNetX MNXR47568

44. 4-methyl-3-oxo-pentanoyl-ACPNADP+ oxidoreductase (3OAR4M5), EC 1.1.1.100
   4-methyl-3-oxo-pentanoyl-ACP + H+ + NADPH ⇌ 4-methyl-3-hydroxy-pentanoyl-ACP + NADP+  (cytosol)
   Genes: A17W_RS01710 or A17W_RS07920
   MetaNetX MNXR27684

45. 3-methylbutanoyl-ACPmalonyl-[acyl-carrier-protein] C-acyltransferase (decarboxylating) (3OAS3M4), EC 2.3.1.41
   3-methylbutanoyl-ACP,isovaleryl-ACP + H+ + Malonyl-[acyl-carrier protein] → 5-methyl-3-oxo-hexanoyl-ACP + acyl carrier protein + CO2  (cytosol)
   Genes: A17W_RS01720 and A17W_RS01700
   MetaNetX MNXR47561

46. 5-methyl-3-oxo-hexanoyl-ACPNADP+ oxidoreductase (3OAR5M6), EC 1.1.1.100
   5-methyl-3-oxo-hexanoyl-ACP + H+ + NADPH ⇌ 5-methyl-3-hydroxy-hexanoyl-ACP + NADP+  (cytosol)
   Genes: A17W_RS01710 or A17W_RS07920
   MetaNetX MNXR27659

47. 5-methyl-3-hydroxy-hexanoyl-ACP hydro-lyase (3HAD5M6), EC 4.2.1.59
   5-methyl-3-hydroxy-hexanoyl-ACP → 5-methyl-trans-hex-2-enoyl-ACP + H2O  (cytosol)
   MetaNetX MNXR27660

48. 5-methyl-trans-hex-2-enoyl-ACPNAD+ oxidoreductase (A-specific) (EAR5M6x), EC 1.3.1.9
   5-methyl-trans-hex-2-enoyl-ACP + H+ + NADH → 5-methyl-hexanoyl-ACP + NAD+  (cytosol)
   Genes: A17W_RS23670
   MetaNetX MNXR27713

49. 5-methyl-hexanoyl-ACPmalonyl-[acyl-carrier-protein] C-acyltransferase (decarboxylating) (3OAS5M6), EC 2.3.1.41
   5-methyl-hexanoyl-ACP + H+ + Malonyl-[acyl-carrier protein] → 7-methyl-3-oxo-octanoyl-ACP + acyl carrier protein + CO2  (cytosol)
   Genes: A17W_RS01700 and A17W_RS01720
   MetaNetX MNXR47562

50. 7-methyl-3-oxo-octanoyl-ACPNADP+ oxidoreductase (3OAR7M8), EC 1.1.1.100
   7-methyl-3-oxo-octanoyl-ACP + H+ + NADPH ⇌ 7-methyl-3-hydroxy-octanoyl-ACP + NADP+  (cytosol)
   Genes: A17W_RS07920 or A17W_RS01710
   MetaNetX MNXR27663

51. 7-methyl-3-hydroxy-octanoyl-ACP hydro-lyase (3HAD7M8), EC 4.2.1.59
   7-methyl-3-hydroxy-octanoyl-ACP → 7-methyl-trans-oct-2-enoyl-ACP + H2O  (cytosol)
   MetaNetX MNXR27664

52. 7-methyl-trans-oct-2-enoyl-ACPNAD+ oxidoreductase (A-specific) (EAR7M8x), EC 1.3.1.9
   7-methyl-trans-oct-2-enoyl-ACP + H+ + NADH → 7-methyl-octanoyl-ACP + NAD+  (cytosol)
   Genes: A17W_RS23670
   MetaNetX MNXR27714

53. 7-methyl-octanoyl-ACPmalonyl-[acyl-carrier-protein] C-acyltransferase (decarboxylating) (3OAS7M8), EC 2.3.1.41
   7-methyl-octanoyl-ACP + H+ + Malonyl-[acyl-carrier protein] → 9-methyl-3-oxo-decanoyl-ACP + acyl carrier protein + CO2  (cytosol)
   Genes: A17W_RS01720 and A17W_RS01700
   MetaNetX MNXR47563

54. 9-methyl-3-oxo-decanoyl-ACPNADP+ oxidoreductase (3OAR9M10), EC 1.1.1.100
   9-methyl-3-oxo-decanoyl-ACP + H+ + NADPH ⇌ 9-methyl-3-hydroxy-decanoyl-ACP + NADP+  (cytosol)
   Genes: A17W_RS01710 or A17W_RS07920
   MetaNetX MNXR27667

55. 9-methyl-3-hydroxy-decanoyl-ACP hydro-lyase (3HAD9M10), EC 4.2.1.59
   9-methyl-3-hydroxy-decanoyl-ACP → 9-methyl-trans-dec-2-enoyl-ACP + H2O  (cytosol)
   MetaNetX MNXR27668

56. 9-methyl-trans-dec-2-enoyl-ACPNAD+ oxidoreductase (A-specific) (EAR9M10x), EC 1.3.1.9
   9-methyl-trans-dec-2-enoyl-ACP + H+ + NADH → 9-methyl-decanoyl-ACP + NAD+  (cytosol)
   Genes: A17W_RS23670
   MetaNetX MNXR27715

57. 9-methyl-decanoyl-ACPmalonyl-[acyl-carrier-protein] C-acyltransferase (decarboxylating) (3OAS9M10), EC 2.3.1.41
   9-methyl-decanoyl-ACP + H+ + Malonyl-[acyl-carrier protein] → 11-methyl-3-oxo-dodecanoyl-ACP + acyl carrier protein + CO2  (cytosol)
   Genes: A17W_RS01720 and A17W_RS01700
   MetaNetX MNXR47564

58. 11-methyl-3-oxo-dodecanoyl-ACPNADP+ oxidoreductase (3OAR11M12), EC 1.1.1.100
   11-methyl-3-oxo-dodecanoyl-ACP + H+ + NADPH ⇌ 11-methyl-3-hydroxy-dodecanoyl-ACP + NADP+  (cytosol)
   Genes: A17W_RS07920 or A17W_RS01710
   MetaNetX MNXR27671

59. 11-methyl-3-hydroxy-dodecanoyl-ACP hydro-lyase (3HAD11M12), EC 4.2.1.59
   11-methyl-3-hydroxy-dodecanoyl-ACP → 11-methyl-trans-dodec-2-enoyl-ACP + H2O  (cytosol)
   MetaNetX MNXR27672

60. 11-methyl-trans-dodec-2-enoyl-ACPNAD+ oxidoreductase (A-specific) (EAR11M12x), EC 1.3.1.9
   11-methyl-trans-dodec-2-enoyl-ACP + H+ + NADH → 11-methyl-dodecanoyl-ACP + NAD+  (cytosol)
   Genes: A17W_RS23670
   MetaNetX MNXR27716

61. 4-methyl-3-oxo-hexanoyl-ACPmalonyl-[acyl-carrier-protein] C-acyltransferase (decarboxylating) (3OAS4M3O6), EC 2.3.1.41
   2-methylbutanoyl-ACP,2-methylbutyryl-ACP + H+ + Malonyl-[acyl-carrier protein] → 4-methyl-3-oxo-hexanoyl-ACP + acyl carrier protein + CO2  (cytosol)
   Genes: A17W_RS01720 and A17W_RS01700
   MetaNetX MNXR47554

62. 4-methyl-3-oxo-hexanoyl-ACPNADP+ oxidoreductase (3OAR4M6), EC 1.1.1.100
   4-methyl-3-oxo-hexanoyl-ACP + H+ + NADPH ⇌ 4-methyl-3-hydroxy-hexanoyl-ACP + NADP+  (cytosol)
   Genes: A17W_RS01710 or A17W_RS07920
   MetaNetX MNXR27634

63. 4-methyl-3-hydroxy-hexanoyl-ACP hydro-lyase (3HAD4M6), EC 4.2.1.59
   4-methyl-3-hydroxy-hexanoyl-ACP → 4-methyl-trans-hex-2-enoyl-ACP + H2O  (cytosol)
   MetaNetX MNXR27635

64. 4-methyl-trans-hex-2-enoyl-ACPNAD+ oxidoreductase (A-specific) (EAR4M6x), EC 1.3.1.9
   4-methyl-trans-hex-2-enoyl-ACP + H+ + NADH → 4-methyl-hexanoyl-ACP + NAD+  (cytosol)
   Genes: A17W_RS23670
   MetaNetX MNXR27707

65. 4-methyl-hexanoyl-ACPmalonyl-[acyl-carrier-protein] C-acyltransferase (decarboxylating) (3OAS4M6), EC 2.3.1.41
   4-methyl-hexanoyl-ACP + H+ + Malonyl-[acyl-carrier protein] → 6-methyl-3-oxo-octanoyl-ACP + acyl carrier protein + CO2  (cytosol)
   Genes: A17W_RS01700 and A17W_RS01720
   MetaNetX MNXR47555

66. 6-methyl-3-oxo-octanoyl-ACPNADP+ oxidoreductase (3OAR6M8), EC 1.1.1.100
   6-methyl-3-oxo-octanoyl-ACP + H+ + NADPH ⇌ 6-methyl-3-hydroxy-octanoyl-ACP + NADP+  (cytosol)
   Genes: A17W_RS07920 or A17W_RS01710
   MetaNetX MNXR27638

67. 6-methyl-3-hydroxy-octanoyl-ACP hydro-lyase (3HAD6M8), EC 4.2.1.59
   6-methyl-3-hydroxy-octanoyl-ACP → 6-methyl-trans-oct-2-enoyl-ACP + H2O  (cytosol)
   MetaNetX MNXR27639

68. 6-methyl-trans-oct-2-enoyl-ACPNAD+ oxidoreductase (A-specific) (EAR6M8x), EC 1.3.1.9
   6-methyl-trans-oct-2-enoyl-ACP + H+ + NADH → 6-methyl-octanoyl-ACP + NAD+  (cytosol)
   Genes: A17W_RS23670
   MetaNetX MNXR27708

69. 6-methyl-octanoyl-ACPmalonyl-[acyl-carrier-protein] C-acyltransferase (decarboxylating) (3OAS6M8), EC 2.3.1.41
   6-methyl-octanoyl-ACP + H+ + Malonyl-[acyl-carrier protein] → 8-methyl-3-oxo-decanoyl-ACP + acyl carrier protein + CO2  (cytosol)
   Genes: A17W_RS01720 and A17W_RS01700
   MetaNetX MNXR47556

70. 8-methyl-3-oxo-decanoyl-ACPNADP+ oxidoreductase (3OAR8M10), EC 1.1.1.100
   8-methyl-3-oxo-decanoyl-ACP + H+ + NADPH ⇌ 8-methyl-3-hydroxy-decanoyl-ACP + NADP+  (cytosol)
   Genes: A17W_RS01710 or A17W_RS07920
   MetaNetX MNXR27642

71. 8-methyl-3-hydroxy-decanoyl-ACP hydro-lyase (3HAD8M10), EC 4.2.1.59
   8-methyl-3-hydroxy-decanoyl-ACP → 8-methyl-trans-dec-2-enoyl-ACP + H2O  (cytosol)
   MetaNetX MNXR27643

72. 8-methyl-trans-dec-2-enoyl-ACPNAD+ oxidoreductase (A-specific) (EAR8M10x), EC 1.3.1.9
   8-methyl-trans-dec-2-enoyl-ACP + H+ + NADH → 8-methyl-decanoyl-ACP + NAD+  (cytosol)
   Genes: A17W_RS23670
   MetaNetX MNXR27709

73. 8-methyl-decanoyl-ACPmalonyl-[acyl-carrier-protein] C-acyltransferase (decarboxylating) (3OAS8M10), EC 2.3.1.41
   8-methyl-decanoyl-ACP + H+ + Malonyl-[acyl-carrier protein] → 10-methyl-3-oxo-dodecanoyl-ACP + acyl carrier protein + CO2  (cytosol)
   Genes: A17W_RS01720 and A17W_RS01700
   MetaNetX MNXR47557

74. 10-methyl-3-oxo-dodecanoyl-ACPNADP+ oxidoreductase (3OAR10M12), EC 1.1.1.100
   10-methyl-3-oxo-dodecanoyl-ACP + H+ + NADPH ⇌ 10-methyl-3-hydroxy-dodecanoyl-ACP + NADP+  (cytosol)
   Genes: A17W_RS01710 or A17W_RS07920
   MetaNetX MNXR27646

75. 10-methyl-3-hydroxy-dodecanoyl-ACP hydro-lyase (3HAD10M12), EC 4.2.1.59
   10-methyl-3-hydroxy-dodecanoyl-ACP → 10-methyl-trans-dodec-2-enoyl-ACP + H2O  (cytosol)
   MetaNetX MNXR27647

76. 10-methyl-trans-dodec-2-enoyl-ACPNAD+ oxidoreductase (A-specific) (EAR10M12x), EC 1.3.1.9
   10-methyl-trans-dodec-2-enoyl-ACP + H+ + NADH → 10-methyl-dodecanoyl-ACP + NAD+  (cytosol)
   Genes: A17W_RS23670
   MetaNetX MNXR27710

77. 4-methyl-pentanoyl-ACPmalonyl-[acyl-carrier-protein] C-acyltransferase (decarboxylating) (3OAS4M5), EC 2.3.1.41
   4-methyl-pentanoyl-ACP + H+ + Malonyl-[acyl-carrier protein] → 6-methyl-3-oxo-heptanoyl-ACP + acyl carrier protein + CO2  (cytosol)
   Genes: A17W_RS01720 and A17W_RS01700
   MetaNetX MNXR47569

78. 6-methyl-3-oxo-heptanoyl-ACPNADP+ oxidoreductase (3OAR6M7), EC 1.1.1.100
   6-methyl-3-oxo-heptanoyl-ACP + H+ + NADPH ⇌ 6-methyl-3-hydroxy-heptanoyl-ACP + NADP+  (cytosol)
   Genes: A17W_RS01710 or A17W_RS07920
   MetaNetX MNXR27688

79. 3-oxoacyl-[acyl-carrier-protein] synthase (n-C6:0) (3OAS60), EC 2.3.1.41
   Butyryl-ACP (n-C4:0ACP) + H+ + Malonyl-[acyl-carrier protein] → 3-Oxohexanoyl-[acyl-carrier protein] + acyl carrier protein + CO2  (cytosol)
   Genes: (A17W_RS01720 and A17W_RS01700) or A17W_RS18675
   MetaNetX MNXR81385

80. 3-oxoacyl-[acyl-carrier-protein] reductase (n-C6:0) (3OAR60), EC 1.1.1.100
   3-Oxohexanoyl-[acyl-carrier protein] + H+ + NADPH ⇌ (R)-3-Hydroxyhexanoyl-[acyl-carrier protein] + NADP+  (cytosol)
   Genes: A17W_RS07920 or A17W_RS01710
   MetaNetX MNXR68190

81. 3-hydroxyacyl-[acyl-carrier-protein] dehydratase (n-C6:0) (3HAD60), EC 4.2.1.59
   (R)-3-Hydroxyhexanoyl-[acyl-carrier protein] → H2O + trans-Hex-2-enoyl-[acyl-carrier protein]  (cytosol)
   MetaNetX MNXR68177

82. enoyl-[acyl-carrier-protein] reductase (NADH) (n-C6:0) (EAR60x), EC 1.3.1.9
   H+ + NADH + trans-Hex-2-enoyl-[acyl-carrier protein] → Hexanoyl-ACP (n-C6:0ACP) + NAD+  (cytosol)
   Genes: A17W_RS23670
   MetaNetX MNXR68780

83. 3-oxoacyl-[acyl-carrier-protein] synthase (n-C8:0) (3OAS80), EC 2.3.1.41
   H+ + Hexanoyl-ACP (n-C6:0ACP) + Malonyl-[acyl-carrier protein] → 3-Oxooctanoyl-[acyl-carrier protein] + acyl carrier protein + CO2  (cytosol)
   Genes: (A17W_RS01720 and A17W_RS01700) or A17W_RS18675
   MetaNetX MNXR81386

84. 3-oxoacyl-[acyl-carrier-protein] reductase (n-C8:0) (3OAR80), EC 1.1.1.100
   3-Oxooctanoyl-[acyl-carrier protein] + H+ + NADPH ⇌ (R)-3-Hydroxyoctanoyl-[acyl-carrier protein] + NADP+  (cytosol)
   Genes: A17W_RS01710 or A17W_RS07920
   MetaNetX MNXR68191

85. 3-hydroxyacyl-[acyl-carrier-protein] dehydratase (n-C8:0) (3HAD80), EC 4.2.1.59
   (R)-3-Hydroxyoctanoyl-[acyl-carrier protein] → H2O + trans-Oct-2-enoyl-[acyl-carrier protein]  (cytosol)
   MetaNetX MNXR68178

86. enoyl-[acyl-carrier-protein] reductase (NADH) (n-C8:0) (EAR80x), EC 1.3.1.9
   H+ + NADH + trans-Oct-2-enoyl-[acyl-carrier protein] → NAD+ + Octanoyl-ACP (n-C8:0ACP)  (cytosol)
   Genes: A17W_RS23670
   MetaNetX MNXR68782

87. 6-methyl-heptanoyl-ACPmalonyl-[acyl-carrier-protein] C-acyltransferase (decarboxylating) (3OAS6M7), EC 2.3.1.41
   6-methyl-heptanoyl-ACP + H+ + Malonyl-[acyl-carrier protein] → 8-methyl-3-oxo-nonanoyl-ACP + acyl carrier protein + CO2  (cytosol)
   Genes: A17W_RS01720 and A17W_RS01700
   MetaNetX MNXR47570

88. 8-methyl-3-oxo-nonanoyl-ACPNADP+ oxidoreductase (3OAR8M9), EC 1.1.1.100
   8-methyl-3-oxo-nonanoyl-ACP + H+ + NADPH ⇌ 8-methyl-3-hydroxy-nonanoyl-ACP + NADP+  (cytosol)
   Genes: A17W_RS07920 or A17W_RS01710
   MetaNetX MNXR27692

89. 8-methyl-nonanoyl-ACPmalonyl-[acyl-carrier-protein] C-acyltransferase (decarboxylating) (3OAS8M9), EC 2.3.1.41
   8-methyl-nonanoyl-ACP + H+ + Malonyl-[acyl-carrier protein] → 10-methyl-3-oxo-undecanoyl-ACP + acyl carrier protein + CO2  (cytosol)
   Genes: A17W_RS01700 and A17W_RS01720
   MetaNetX MNXR47571

90. 10-methyl-3-oxo-undecanoyl-ACPNADP+ oxidoreductase (3OAR10M11), EC 1.1.1.100
   10-methyl-3-oxo-undecanoyl-ACP + H+ + NADPH ⇌ 10-methyl-3-hydroxy-undecanoyl-ACP + NADP+  (cytosol)
   Genes: A17W_RS07920 or A17W_RS01710
   MetaNetX MNXR27696

91. beta-ketoacyl-ACP synthase (KAS14), EC 2.3.1.41
   Acetyl-ACP + H+ + Malonyl-[acyl-carrier protein] → acyl carrier protein + Acetoacetyl-ACP + CO2  (cytosol)
   Genes: (A17W_RS01700 and A17W_RS01720) or A17W_RS18675
   MetaNetX MNXR83172

92. 3-oxoacyl-[acyl-carrier-protein] reductase (n-C4:0) (3OAR40), EC 1.1.1.100
   Acetoacetyl-ACP + H+ + NADPH ⇌ (3R)-3-Hydroxyacyl-[acyl-carrier protein] + NADP+  (cytosol)
   Genes: A17W_RS07920 or A17W_RS01710
   MetaNetX MNXR74285

93. 3-hydroxyacyl-[acyl-carrier-protein] dehydratase (n-C4:0) (3HAD40), EC 4.2.1.59
   (3R)-3-Hydroxyacyl-[acyl-carrier protein] → But-2-enoyl-[acyl-carrier protein] + H2O  (cytosol)
   MetaNetX MNXR71008

94. enoyl-[acyl-carrier-protein] reductase (NADH) (n-C4:0) (EAR40x), EC 1.3.1.9
   But-2-enoyl-[acyl-carrier protein] + H+ + NADH → Butyryl-ACP (n-C4:0ACP) + NAD+  (cytosol)
   Genes: A17W_RS23670

95. 12-methyl-trans-tridec-2-enoyl-ACPNAD+ oxidoreductase (A-specific) (EAR12M13x), EC 1.3.1.9
   12-methyl-trans-tridec-2-enoyl-ACP + H+ + NADH → 12-methyl-tridecanoyl-ACP + NAD+  (cytosol)
   Genes: A17W_RS23670
   MetaNetX MNXR27723

96. 14-methyl-trans-pentadec-2-enoyl-ACPNAD+ oxidoreductase (A-specific) (EAR14M15x), EC 1.3.1.9
   14-methyl-trans-pentadec-2-enoyl-ACP + H+ + NADH → 14-methyl-pentadecanoyl-ACP + NAD+  (cytosol)
   Genes: A17W_RS23670
   MetaNetX MNXR27724

97. 4-methyl-trans-pent-2-enoyl-ACPNAD+ oxidoreductase (A-specific) (EAR4M5x), EC 1.3.1.9
   4-methyl-trans-pent-2-enoyl-ACP + H+ + NADH → 4-methyl-pentanoyl-ACP + NAD+  (cytosol)
   Genes: A17W_RS23670
   MetaNetX MNXR27719

98. 6-methyl-trans-hept-2-enoyl-ACPNAD+ oxidoreductase (A-specific) (EAR6M7x), EC 1.3.1.9
   6-methyl-trans-hept-2-enoyl-ACP + H+ + NADH → 6-methyl-heptanoyl-ACP + NAD+  (cytosol)
   Genes: A17W_RS23670
   MetaNetX MNXR27720

99. 8-methyl-trans-non-2-enoyl-ACPNAD+ oxidoreductase (A-specific) (EAR8M9x), EC 1.3.1.9
   8-methyl-trans-non-2-enoyl-ACP + H+ + NADH → 8-methyl-nonanoyl-ACP + NAD+  (cytosol)
   Genes: A17W_RS23670
   MetaNetX MNXR27721

100. 3-hydroxyacyl-CoA dehydratase (3-hydroxyisobutyryl-CoA) (ECOAH12), EC 4.2.1.17
   2-Methylprop-2-enoyl-CoA + H2O → (S)-3-Hydroxyisobutyryl-CoA  (cytosol)
   Genes: A17W_RS10220 or A17W_RS18595 or WP_001059070.1
   MetaNetX MNXR32870

101. 3-hydroxyacyl-CoA ((R)-3-hydroxybutanoyl-CoA) (ECOAH1R), EC 4.2.1.55
   (R)-3-hydroxybutanoyl-CoA(4-) ⇌ crotonoyl-CoA(4-) + H2O  (cytosol)
   Genes: A17W_RS09150 or A17W_RS07930
   MetaNetX MNXR154

102. 3-hydroxyacyl-CoA dehydratase (3-hydroxybutanoyl-CoA) (ECOAH1), EC 4.2.1.17
   (S)-3-hydroxybutanoyl-CoA(4-) ⇌ crotonoyl-CoA(4-) + H2O  (cytosol)
   Genes: WP_001059070.1 or A17W_RS18595 or A17W_RS10220
   MetaNetX MNXR1863

103. 2-Methylprop-2-enoyl-CoA (2-Methylbut-2-enoyl-CoA) (ECOAH9), EC 4.2.1.17
   2-methylcrotonoyl-CoA(4-) + H2O ⇌ (2S,3S)-3-hydroxy-2-methylbutanoyl-CoA(4-)  (cytosol)
   Genes: A17W_RS10220 or A17W_RS18595 or WP_001059070.1
   MetaNetX MNXR1873

104. 3-hydroxyacyl-CoA dehydrogenase (2-Methylacetoacetyl-CoA) (HACD9), EC 1.1.1.35
   (2S,3S)-3-hydroxy-2-methylbutanoyl-CoA(4-) + NAD+ ⇌ 2-methylacetoacetyl-CoA(4-) + H+ + NADH  (cytosol)
   Genes: (unknown gene and (A17W_RS18595 or A17W_RS10220)) or (A17W_RS18595 or A17W_RS10220)
   MetaNetX MNXR2909

105. Fatty-Acid- Coenzyme A Ligase (Tetradecanoate) (FACOAL140i), EC 6.2.1.3
   ATP + CoA + tetradecanoate (n-C14:0) → AMP + Diphosphate + Tetradecanoyl-CoA (n-C14:0CoA)  (cytosol)
   Genes: A17W_RS21685 or WP_001295492.1

106. C160 Fatty Acid Activation (FACOAL160i), EC 6.2.1.3
   ATP + CoA + Hexadecanoate (n-C16:0) → AMP + Palmitoyl-CoA (n-C16:0CoA) + Diphosphate  (cytosol)
   Genes: A17W_RS21685 or WP_001295492.1

107. Fatty-Acid- Coenzyme A Ligase (Hexadecenoate) (FACOAL161)
   ATP + CoA + Hexadecenoate (n-C16:1) ⇌ AMP + Hexadecenoyl-CoA (n-C16:1CoA) + Diphosphate  (cytosol)
   Genes: A17W_RS21685 or WP_001295492.1
   MetaNetX MNXR99156

108. C180 Fatty Acid Activation (FACOAL180i), EC 6.2.1.3
   ATP + CoA + octadecanoate (n-C18:0) → AMP + Diphosphate + Stearoyl-CoA (n-C18:0CoA)  (cytosol)
   Genes: A17W_RS21685 or WP_001295492.1

109. C181 Fatty Acid Activation (FACOAL181i), EC 6.2.1.3
   ATP + CoA + octadecenoate (n-C18:1) → AMP + Octadecenoyl-CoA (n-C18:1CoA) + Diphosphate  (cytosol)
   Genes: WP_001295492.1 or A17W_RS21685

110. fatty-acid--CoA ligase (ANTEISO15) (FACOALAI15), EC 6.2.1.3
   ATP + CoA + Fatty acid (Anteiso-C15:0) ⇌ fa4coa,Anteiso-C15:0 CoA Anteisopentadecanoyl-CoA + AMP + Diphosphate  (cytosol)
   Genes: A17W_RS21685 or WP_001295492.1
   MetaNetX MNXR27602

111. fatty-acid--CoA ligase (ANTEISO17) (FACOALAI17), EC 6.2.1.3
   ATP + CoA + Fatty acid (Anteiso-C17:0) ⇌ fa12coa,Anteiso-C17:0 CoA Anteisoheptadecanoyl-CoA + AMP + Diphosphate  (cytosol)
   Genes: WP_001295492.1 or A17W_RS21685
   MetaNetX MNXR27605

112. fatty-acid--CoA ligase (ISO14) (FACOALI14), EC 6.2.1.3
   ATP + CoA + Fatty acid (Iso-C14:0) ⇌ AMP + fa1coa,Iso-C14:0 CoA Isotetradecanoyl-CoA + Diphosphate  (cytosol)
   Genes: A17W_RS21685 or WP_001295492.1
   MetaNetX MNXR27601

113. fatty-acid--CoA ligase (ISO15) (FACOALI15), EC 6.2.1.3
   ATP + CoA + Fatty acid (Iso-C15:0) ⇌ AMP + fa3coa,Iso-C15:0 CoA Isopentadecanoyl-CoA + Diphosphate  (cytosol)
   Genes: A17W_RS21685 or WP_001295492.1
   MetaNetX MNXR27603

114. fatty-acid--CoA ligase (ISO16) (FACOALI16), EC 6.2.1.3
   ATP + CoA + Fatty acid (iso-C16:0) ⇌ AMP + fa6coa,Iso-C16:0 CoA Isohexadecanoyl-CoA + Diphosphate  (cytosol)
   Genes: WP_001295492.1 or A17W_RS21685
   MetaNetX MNXR27604

115. fatty-acid--CoA ligase (ISO17) (FACOALI17), EC 6.2.1.3
   ATP + CoA + Fatty acid (Iso-C17:0) ⇌ AMP + fa11coa, Iso-C17:0 CoA Isoheptadecanoyl-CoA + Diphosphate  (cytosol)
   Genes: A17W_RS21685 or WP_001295492.1
   MetaNetX MNXR27606

116. 3-hydroxyacyl-CoA dehydrogenase (acetoacetyl-CoA) (HACD1), EC 1.1.1.35
   Acetoacetyl-CoA + H+ + NADH ⇌ (S)-3-hydroxybutanoyl-CoA(4-) + NAD+  (cytosol)
   Genes: ((A17W_RS18595 or A17W_RS10220) and unknown gene) or (A17W_RS10220 or A17W_RS18595)
   MetaNetX MNXR2899

117. 3-hydroxyacyl-CoA dehydrogenase (3-oxohexanoyl-CoA) (HACD2), EC 1.1.1.35
   3-Oxohexanoyl-CoA + H+ + NADH ⇌ (S)-3-Hydroxyhexanoyl-CoA + NAD+  (cytosol)
   Genes: ((A17W_RS10220 or A17W_RS18595) and unknown gene) or (A17W_RS10220 or A17W_RS18595)
   MetaNetX MNXR2901

118. 3-hydroxyacyl-CoA dehydrogenase (3-oxooctanoyl-CoA) (HACD3), EC 1.1.1.35
   3-Oxooctanoyl-CoA + H+ + NADH ⇌ (S)-3-Hydroxyoctanoyl-CoA + NAD+  (cytosol)
   Genes: (unknown gene and (A17W_RS18595 or A17W_RS10220)) or (A17W_RS18595 or A17W_RS10220)
   MetaNetX MNXR2902

119. 3-hydroxyacyl-CoA dehydratase (3-hydroxyoctanoyl-CoA) (ECOAH3), EC 4.2.1.17
   (S)-3-Hydroxyoctanoyl-CoA ⇌ H2O + trans-Oct-2-enoyl-CoA  (cytosol)
   Genes: WP_001059070.1 or A17W_RS18595 or A17W_RS10220
   MetaNetX MNXR1867

120. 3-hydroxyacyl-CoA dehydrogenase (3-oxodecanoyl-CoA) (HACD4), EC 1.1.1.35
   3-Oxodecanoyl-CoA + H+ + NADH ⇌ (S)-3-Hydroxydecanoyl-CoA + NAD+  (cytosol)
   Genes: ((A17W_RS18595 or A17W_RS10220) and unknown gene) or (A17W_RS10220 or A17W_RS18595)
   MetaNetX MNXR2903

121. 3-hydroxyacyl-CoA dehydratase (3-hydroxydecanoyl-CoA) (ECOAH4), EC 4.2.1.17
   (S)-3-Hydroxydecanoyl-CoA ⇌ trans-Dec-2-enoyl-CoA + H2O  (cytosol)
   Genes: WP_001059070.1 or A17W_RS18595 or A17W_RS10220
   MetaNetX MNXR1868

122. 3-hydroxyacyl-CoA dehydrogenase (3-oxododecanoyl-CoA) (HACD5), EC 1.1.1.35
   3-Oxododecanoyl-CoA + H+ + NADH ⇌ (S)-3-Hydroxydodecanoyl-CoA + NAD+  (cytosol)
   Genes: (unknown gene and (A17W_RS18595 or A17W_RS10220)) or (A17W_RS10220 or A17W_RS18595)
   MetaNetX MNXR2904

123. 3-hydroxyacyl-CoA dehydratase (3-hydroxydodecanoyl-CoA) (ECOAH5), EC 4.2.1.17
   (S)-3-Hydroxydodecanoyl-CoA ⇌ trans-Dodec-2-enoyl-CoA + H2O  (cytosol)
   Genes: A17W_RS18595 or WP_001059070.1 or A17W_RS10220
   MetaNetX MNXR1869

124. 3-hydroxyacyl-CoA dehydrogenase (3-oxotetradecanoyl-CoA) (HACD6), EC 1.1.1.35
   3-Oxotetradecanoyl-CoA + H+ + NADH ⇌ (S)-3-Hydroxytetradecanoyl-CoA + NAD+  (cytosol)
   Genes: (unknown gene and (A17W_RS18595 or A17W_RS10220)) or (A17W_RS10220 or A17W_RS18595)
   MetaNetX MNXR2905

125. 3-hydroxyacyl-CoA dehydratase (3-hydroxytetradecanoyl-CoA) (ECOAH6), EC 4.2.1.17
   (S)-3-Hydroxytetradecanoyl-CoA ⇌ H2O + trans-Tetradec-2-enoyl-CoA  (cytosol)
   Genes: A17W_RS10220 or WP_001059070.1 or A17W_RS18595
   MetaNetX MNXR1870

126. 3-hydroxyacyl-CoA dehydrogenase (3-oxohexadecanoyl-CoA) (HACD7), EC 1.1.1.35
   3-oxopalmitoyl-CoA(4-) + H+ + NADH ⇌ (S)-3-Hydroxyhexadecanoyl-CoA + NAD+  (cytosol)
   Genes: (unknown gene and (A17W_RS10220 or A17W_RS18595)) or (A17W_RS10220 or A17W_RS18595)
   MetaNetX MNXR2906

127. 3-hydroxyacyl-CoA dehydratase (3-hydroxyhexadecanoyl-CoA) (ECOAH7), EC 4.2.1.17
   (S)-3-Hydroxyhexadecanoyl-CoA ⇌ H2O + trans-Hexadec-2-enoyl-CoA  (cytosol)
   Genes: WP_001059070.1 or A17W_RS18595 or A17W_RS10220
   MetaNetX MNXR1871

128. 3-hydroxyadipyl-CoA dehydrogenase (NADH) (HADPCOADH3), EC 1.1.1.35
   (3S)-3-Hydroxyadipyl-CoA + NAD+ → H+ + NADH + 3-Oxoadipyl-CoA  (cytosol)
   Genes: (unknown gene and (A17W_RS18595 or A17W_RS10220)) or (A17W_RS10220 or A17W_RS18595)
   MetaNetX MNXR60328

129. Palmitoyl Coenzyme A Hydrolase (RE0578C)
   docosanoylcoa + H2O ⇌ CoA + Behenic acid + H+  (cytosol)
   Genes: A17W_RS05145 or A17W_RS19500
   MetaNetX MNXR103463

130. Palmitoyl Coenzyme A Hydrolase (RE0579C), EC 3.1.2.2
   H2O + tetracosanoyl-CoA (n-C24:0CoA) ⇌ CoA + H+ + lignocerate  (cytosol)
   Genes: A17W_RS05145 or A17W_RS19500

131. RE3237 (RE3237C)
   H2O + nervonyl coenzyme A ⇌ CoA + H+ + nervonate  (cytosol)
   Genes: A17W_RS19500 or A17W_RS05145
   MetaNetX MNXR103843

132. RE3238 (RE3238C)
   11-cis-eicosenoyl-CoA + H2O ⇌ Eicosenoic acid + CoA + H+  (cytosol)
   Genes: A17W_RS19500 or A17W_RS05145
   MetaNetX MNXR103844

133. RE3239 (RE3239C)
   cis-13-docosenoyl-CoA + H2O ⇌ CoA + docosenoic acid (C22:1) + H+  (cytosol)
   Genes: A17W_RS19500 or A17W_RS05145
   MetaNetX MNXR103845